One subsystem of 861.5 (emmamglass/PATHGENN), a genome-scale metabolic model of Fusobacterium ulcerans: 11 reactions and 19 genes.
The model file names no subsystems; reactions are grouped by the subsystem or pathway that their identifiers have in BiGG, VMH, KEGG or MetaCyc, so a group may be only a fragment of its pathway.
The model names genes by KEGG entries, such as tch:CHITON_0219. These are probably homologs, not this organism's own genes.

1. Glyoxalase Ii, EC 3.1.2.6
   (R)-S-Lactoylglutathione + H2O <=> D-Lactate + GSH + H+  (cytosol)
   Genes: tch:CHITON_0219 or sca:SCA_1167 or cck:Ccar_10345 or gac:GACE_1621 or haxi:HAALTHF_35130n or ful:C4N20_11880 or ssch:LH95_06060

2. (R)-S-Lactoylglutathione methylglyoxal-lyase (isomerizing), EC 4.4.1.5
   (R)-S-Lactoylglutathione <=> GSH + 2-Oxopropanal  (cytosol)
   Genes: coh:EAV92_14300 or ful:C4N20_09130

3. D-Lactate Dehydrogenase, EC 1.1.1.28
   NAD + D-Lactate <=> NADH + Pyruvate + H+  (cytosol)
   Genes: ful:C4N20_06770 or cac:CA_C2691

4. NTP:pyruvate O2-phosphotransferase, EC 2.7.1.40
   NTP + Pyruvate <=> NDP + Phosphoenolpyruvate + H+  (cytosol)
   Genes: ful:C4N20_13090 or ful:C4N20_05140

5. 'malic' enzyme, EC 1.1.1.38, 1.1.1.39
   L-Malate + NAD <=> NADH + CO2 + Pyruvate  (cytosol)
   Genes: ful:C4N20_01110

6. L-Lactate Dehydrogenase (Ferricytochrome), EC 1.1.2.3
   2 Cytochrome c3+ + L-Lactate <=> 2 Cytochrome c2+ + Pyruvate + 2 H+  (cytosol)
   Genes: spiu:SPICUR_03650

7. Pyruvate Formate Lyase, EC 2.3.1.54
   CoA + Pyruvate <=> Acetyl-CoA + Formate  (cytosol)
   Genes: ful:C4N20_05465

8. Acetyl-CoA:propanoate CoA-transferase, EC 2.8.3.1
   Propionate + Acetyl-CoA <=> Acetate + Propionyl-CoA  (cytosol)
   Genes: ful:C4N20_10235

9. ATP:acetate adenylyltransferase, EC 6.2.1.1
   ATP + Acetate => Acetyl adenylate + PPi  (cytosol)
   Genes: msv:Mesil_1587

10. Acetyl Adenylate:Coa Acetyltransferase, EC 6.2.1.1
   CoA + Acetyl adenylate <=> AMP + Acetyl-CoA + H+  (cytosol)
   Genes: msv:Mesil_1587

11. Ppdk, EC 2.7.9.1
   ATP + Phosphate + Pyruvate => PPi + AMP + Phosphoenolpyruvate + 2 H+  (cytosol)
   Genes: ful:C4N20_09875

Subsystem: Pyruvate metabolism